2-Oxocarboxylic acid metabolism - Spironucleus salmonicida
KEGG pathway ssao01210
Organism: Spironucleus salmonicida (Eukaryotes > Protists > Metamonada > Diplomonads)
Genes are placed on KEGG's reference pathway by orthology. The organism may not use every step.
Only part of this genome's gene assignments is listed here.
Class: Pathway map

2-Oxocarboxylic acids, also called 2-oxo acids and alpha-keto acids, are the most elementary set of metabolites that includes pyruvate (2-oxopropanoate), 2-oxobutanoate, oxaloacetate (2-oxosuccinate) and 2-oxoglutarate. This diagram illustrates the architecture of chain extension and modification reaction modules for 2-oxocarboxylic acids. The chain extension module RM001 is a tricarboxylic pathway where acetyl-CoA derived carbon is used to extend the chain length by one. The chain modification modules RM002 (including RM032) and RM033, together with a reductive amination step (RC00006 or RC00036), generate basic and branched-chain amino acids, respectively. The modification module RM030 is used in the biosynthesis of glucosinolates, a class of plant secondary metabolites, for conversion to oxime followed by addition of thio-glucose moiety. Furthermore, the chain extension from 2-oxoadipate to 2-oxosuberate is followed by coenzyme B biosynthesis in methonogenic archaea.

Reactions:
  3-Methyl-2-oxobutanoic acid <=> L-Valine. L-Valine + 2-Oxoglutarate <=> 3-Methyl-2-oxobutanoic acid + L-Glutamate (R01214, EC 2.6.1.42). Catalysed by branched-chain amino acid aminotransferase: SS50377_26499 (94300522).
  (S)-3-Methyl-2-oxopentanoic acid <=> L-Isoleucine. L-Isoleucine + 2-Oxoglutarate <=> (S)-3-Methyl-2-oxopentanoic acid + L-Glutamate (R02199, EC 2.6.1.42). Catalysed by branched-chain amino acid aminotransferase: SS50377_26499.
  2-Oxoglutarate <=> L-Glutamate. L-Alanine + 2-Oxoglutarate <=> Pyruvate + L-Glutamate (R00258, EC 2.6.1.2). Catalysed by alanine transaminase: SS50377_26101 (94300124), SS50377_26137 (94300160), SS50377_26463 (94300486).
  Links 2-Oxoglutarate + L-Phenylalanine and L-Glutamate + Phenylpyruvate. L-Phenylalanine + 2-Oxoglutarate <=> Phenylpyruvate + L-Glutamate (R00694, EC 2.6.1.1). Catalysed by aspartate aminotransferase, mitochondrial: SS50377_21152 (94295175), SS50377_25037 (94299060).
  Links 2-Oxoglutarate + L-Tyrosine and L-Glutamate + 3-(4-Hydroxyphenyl)pyruvate. L-Tyrosine + 2-Oxoglutarate <=> 3-(4-Hydroxyphenyl)pyruvate + L-Glutamate (R00734, EC 2.6.1.1). Catalysed by aspartate aminotransferase, mitochondrial: SS50377_21152, SS50377_25037.
  2-Oxobutanoate <=> (S)-2-Aminobutanoate. (S)-2-Aminobutanoate + 2-Oxoglutarate <=> 2-Oxobutanoate + L-Glutamate (R10991, EC 2.6.1.42). Catalysed by branched-chain amino acid aminotransferase: SS50377_26499.
  Oxaloacetate <=> L-Aspartate. L-Aspartate + 2-Oxoglutarate <=> Oxaloacetate + L-Glutamate (R00355, EC 2.6.1.1). Catalysed by aspartate aminotransferase, mitochondrial: SS50377_21152, SS50377_25037.
  4-Methyl-2-oxopentanoate <=> L-Leucine. L-Leucine + 2-Oxoglutarate <=> 4-Methyl-2-oxopentanoate + L-Glutamate (R01090, EC 2.6.1.42). Catalysed by branched-chain amino acid aminotransferase: SS50377_26499.
  Links 2-Oxo-5-methylthiopentanoic acid and Homomethionine. 2-Oxo-5-methylthiopentanoic acid + L-Amino acid <=> Homomethionine + 2-Oxo acid (R08622, EC 2.6.1.-). Catalysed by branched-chain amino acid aminotransferase: SS50377_26499.
  Links 2-Oxo-6-methylthiohexanoic acid and Dihomomethionine. 2-Oxo-6-methylthiohexanoic acid + L-Amino acid <=> Dihomomethionine + 2-Oxo acid (R08626, EC 2.6.1.-). Catalysed by branched-chain amino acid aminotransferase: SS50377_26499.
